A KEGG organism pathway
Organism: Staphylococcus aureus subsp. aureus Z172 (MRSA/VISA) (Prokaryotes > Bacteria > Bacilli > Staphylococcus)
The steps and any description are KEGG's general ones. This genome's genes are matched to them by orthology.

[Reaction sequence 1]
(1) Acetyl-CoA <=> Acetyl phosphate. Acetyl-CoA + Orthophosphate <=> CoA + Acetyl phosphate (R00230, EC 2.3.1.8). Catalysed by phosphate acetyltransferase: pta (SAZ172_0590).
(2) Acetyl phosphate <=> Acetate. ATP + Acetate <=> ADP + Acetyl phosphate (R00315, EC 2.7.2.1). Catalysed by acetate kinase: ackA (SAZ172_1724).

[Further reactions]
  L-Glutamate => 2-Oxoglutarate. L-Glutamate + NAD+ + H2O <=> 2-Oxoglutarate + Ammonia + NADH + H+ (R00243, EC 1.4.1.2). Catalysed by glutamate dehydrogenase: SAZ172_0899.
  Taurine => 5-L-Glutamyl-taurine. (5-L-Glutamyl)-peptide + Taurine <=> Peptide + 5-L-Glutamyl-taurine (R01687, EC 2.3.2.2). Catalysed by gamma-glutamyltranspeptidase / glutathione hydrolase: SAZ172_0210.
  L-Alanine <=> Pyruvate. L-Alanine + NAD+ + H2O <=> Pyruvate + Ammonia + NADH + H+ (R00396, EC 1.4.1.1). Catalysed by alanine dehydrogenase: ald2 (SAZ172_1451), ald1 (SAZ172_1722).

Name of this pathway: Taurine and hypotaurine metabolism - Staphylococcus aureus subsp. aureus Z172 (MRSA/VISA)
KEGG pathway sauz00430
Class: Metabolism > Metabolism of other amino acids

[Modules complete in this genome]
  Phosphate acetyltransferase-acetate kinase pathway, acetyl-CoA => acetate (M00579)
